One subsystem of AGORA 1.03 Gordonia terrae NBRC 100016, a genome-scale metabolic model of Gordonia terrae NBRC 100016: 11 reactions and 12 genes.

1. Carbamoyl-Phosphate Synthase (Glutamine-Hydrolysing), EC 6.3.5.5
   2 ATP + L-glutamine + H2O + Bicarbonate => 2 ADP + Carbamoyl phosphate + L-glutamate(1-) + 2 H+ + phosphate  (cytosol)
   Genes: g.241256.CDS.3312

2. aspartate carbamoyltransferase, EC 2.1.3.2
   L-aspartate(1-) + Carbamoyl phosphate => N-Carbamoyl-L-aspartate + H+ + phosphate  (cytosol)
   Genes: g.241256.CDS.668

3. Dihydroorotase, EC 3.5.2.3
   (S)-dihydroorotate + H2O <=> N-Carbamoyl-L-aspartate + H+  (cytosol)
   Genes: g.241256.CDS.98

4. CTP Synthase (Glutamine), EC 6.3.4.2
   ATP + L-glutamine + H2O + UTP => ADP + CTP + L-glutamate(1-) + 2 H+ + phosphate  (cytosol)
   Genes: g.241256.CDS.3312 or g.241256.CDS.4655

5. dihydoorotic acid dehydrogenase (quinone8)
   (S)-dihydroorotate + Ubiquinone-8 => Orotate + Ubiquinol-8  (cytosol)
   Genes: g.241256.CDS.574

6. Orotidine-5-phosphate pyrophosphate phosphoribosyltransferase
   Orotate + 5-Phospho-alpha-D-ribose 1-diphosphate => Orotidine 5-phosphate + Diphosphate  (cytosol)
   Genes: g.241256.CDS.4896 or g.241256.CDS.3190

7. Orotidine-5-Phosphate Decarboxylase, EC 4.1.1.23
   H+ + Orotidine 5-phosphate => CO2 + UMP  (cytosol)
   Genes: g.241256.CDS.511

8. dihydroorotic acid (menaquinone-8)
   (S)-dihydroorotate + Menaquinone 8 => Menaquinol 8 + Orotate  (cytosol)
   Genes: g.241256.CDS.574

9. thymidine kinase GTPThymidine
   GTP + Thymidine => dTMP + GDP + H+  (cytosol)

10. Uridine Kinase (ATP:Uridine), EC 2.7.1.213, 2.7.1.48
   ATP + Uridine => ADP + H+ + UMP  (cytosol)

11. yUMP synthetase
   alpha-D-Ribose 5-phosphate + uracil <=> H2O + Pseudouridine 5-phosphate  (cytosol)
   Genes: (g.241256.CDS.3721 and g.241256.CDS.138) or unknown genes and g.241256.CDS.1874 and g.241256.CDS.3018)

Subsystem: Pyrimidine synthesis